One subsystem of ViNE_precursor (diCenzo-GC/ViNE_Reconstruction), a genome-scale metabolic model of an organism or community that the file does not name: 10 reactions.

reaction | equation | compartment | EC | gene rule | PMID
arginine deiminase | NoduleI_WATER + NoduleI_ARG -> NoduleI_PROTON + NoduleI_L-CITRULLINE + NoduleI_AMMONIA | C | - | - | -
citrullinase | NoduleI_WATER + NoduleI_PROTON + NoduleI_L-CITRULLINE -> NoduleI_CARBON-DIOXIDE + NoduleI_L-ORNITHINE + NoduleI_AMMONIA | C | - | - | -
arginine deiminase | NoduleIId_WATER + NoduleIId_ARG -> NoduleIId_PROTON + NoduleIId_L-CITRULLINE + NoduleIId_AMMONIA | C | - | - | -
citrullinase | NoduleIId_WATER + NoduleIId_PROTON + NoduleIId_L-CITRULLINE -> NoduleIId_CARBON-DIOXIDE + NoduleIId_L-ORNITHINE + NoduleIId_AMMONIA | C | - | - | -
arginine deiminase | NoduleIIp_WATER + NoduleIIp_ARG -> NoduleIIp_PROTON + NoduleIIp_L-CITRULLINE + NoduleIIp_AMMONIA | C | - | - | -
citrullinase | NoduleIIp_WATER + NoduleIIp_PROTON + NoduleIIp_L-CITRULLINE -> NoduleIIp_CARBON-DIOXIDE + NoduleIIp_L-ORNITHINE + NoduleIIp_AMMONIA | C | - | - | -
arginine deiminase | NoduleIZ_WATER + NoduleIZ_ARG -> NoduleIZ_PROTON + NoduleIZ_L-CITRULLINE + NoduleIZ_AMMONIA | C | - | - | -
citrullinase | NoduleIZ_WATER + NoduleIZ_PROTON + NoduleIZ_L-CITRULLINE -> NoduleIZ_CARBON-DIOXIDE + NoduleIZ_L-ORNITHINE + NoduleIZ_AMMONIA | C | - | - | -
arginine deiminase | NoduleIII_WATER + NoduleIII_ARG -> NoduleIII_PROTON + NoduleIII_L-CITRULLINE + NoduleIII_AMMONIA | C | - | - | -
citrullinase | NoduleIII_WATER + NoduleIII_PROTON + NoduleIII_L-CITRULLINE -> NoduleIII_CARBON-DIOXIDE + NoduleIII_L-ORNITHINE + NoduleIII_AMMONIA | C | - | - | -

Subsystem: proline biosynthesis II (from arginine)